A KEGG organism pathway
Organism: Nocardia vulneris (Prokaryotes > Bacteria > Actinomycetota > Nocardia)
Projected from a reference pathway through KEGG orthologs, so not all of it need apply to this organism.
Only part of this genome's gene assignments is listed here.

[Reaction sequence 1 (genes listed for only part of it)]
(1) Pyruvate => (S)-2-Acetolactate. (S)-2-Acetolactate + CO2 <=> 2 Pyruvate (R00226, EC 2.2.1.6). Catalysed by acetolactate synthase I/III small subunit: ilvN (V7968_39695).
(2) (S)-2-Acetolactate <=> 3-Hydroxy-3-methyl-2-oxobutanoic acid (R05071, EC 1.1.1.86). Catalysed by ketol-acid reductoisomerase: ilvC (V7968_39690).
(3) 3-Hydroxy-3-methyl-2-oxobutanoic acid => (R)-2,3-Dihydroxy-3-methylbutanoate. (R)-2,3-Dihydroxy-3-methylbutanoate + NADP+ <=> 3-Hydroxy-3-methyl-2-oxobutanoic acid + NADPH + H+ (R04440, EC 1.1.1.86). Catalysed by ketol-acid reductoisomerase: ilvC.
  Alternative to steps 2-3: (S)-2-Acetolactate => (R)-2,3-Dihydroxy-3-methylbutanoate. (R)-2,3-Dihydroxy-3-methylbutanoate + NADP+ <=> (S)-2-Acetolactate + NADPH + H+ (R04439, EC 1.1.1.86). Catalysed by ketol-acid reductoisomerase: ilvC.
(4) (R)-2,3-Dihydroxy-3-methylbutanoate => 3-Methyl-2-oxobutanoic acid. (R)-2,3-Dihydroxy-3-methylbutanoate <=> 3-Methyl-2-oxobutanoic acid + H2O (R04441, EC 4.2.1.9). Catalysed by dihydroxy-acid dehydratase: ilvD (V7968_22195), ilvD (V7968_39710).
(5) 3-Methyl-2-oxobutanoic acid <=> L-Valine. Reaction R01214.
(6) New starting compound: 2-Oxobutanoate => (S)-2-Aceto-2-hydroxybutanoate. Pyruvate + 2-Oxobutanoate <=> (S)-2-Aceto-2-hydroxybutanoate + CO2 (R08648, EC 2.2.1.6). Catalysed by acetolactate synthase I/III small subunit: ilvN.
(7) (S)-2-Aceto-2-hydroxybutanoate <=> (R)-3-Hydroxy-3-methyl-2-oxopentanoate (R05069, EC 1.1.1.86). Catalysed by ketol-acid reductoisomerase: ilvC.
(8) (R)-3-Hydroxy-3-methyl-2-oxopentanoate => (R)-2,3-Dihydroxy-3-methylpentanoate. (R)-2,3-Dihydroxy-3-methylpentanoate + NADP+ <=> (R)-3-Hydroxy-3-methyl-2-oxopentanoate + NADPH + H+ (R05068, EC 1.1.1.86). Catalysed by ketol-acid reductoisomerase: ilvC.
(9) (R)-2,3-Dihydroxy-3-methylpentanoate => (S)-3-Methyl-2-oxopentanoic acid. (R)-2,3-Dihydroxy-3-methylpentanoate <=> (S)-3-Methyl-2-oxopentanoic acid + H2O (R05070, EC 4.2.1.9). Catalysed by dihydroxy-acid dehydratase: ilvD.
(10) (S)-3-Methyl-2-oxopentanoic acid <=> L-Isoleucine. Reaction R02199.

[Reaction sequence 2]
(1) D-Fructose 6-phosphate + D-Glyceraldehyde 3-phosphate <=> D-Erythrose 4-phosphate + D-Xylulose 5-phosphate (R01067, EC 2.2.1.1). Catalysed by transketolase: tkt (V7968_35700).
(2) D-Erythrose 4-phosphate + D-Fructose 6-phosphate <=> Sedoheptulose 7-phosphate + D-Glyceraldehyde 3-phosphate. Sedoheptulose 7-phosphate + D-Glyceraldehyde 3-phosphate <=> D-Erythrose 4-phosphate + D-Fructose 6-phosphate (R08575, EC 2.2.1.2). Catalysed by transaldolase: tal (V7968_35705).
(3) Sedoheptulose 7-phosphate + D-Glyceraldehyde 3-phosphate <=> D-Ribose 5-phosphate + D-Xylulose 5-phosphate (R01641, EC 2.2.1.1). Catalysed by transketolase: tkt.
(4) D-Xylulose 5-phosphate <=> D-Ribulose 5-phosphate. D-Ribulose 5-phosphate <=> D-Xylulose 5-phosphate (R01529, EC 5.1.3.1). Catalysed by ribulose-phosphate 3-epimerase: rpe (V7968_35940).
(5) D-Ribulose 5-phosphate <=> D-Ribose 5-phosphate. D-Ribose 5-phosphate <=> D-Ribulose 5-phosphate (R01056, EC 5.3.1.6). Catalysed by ribose 5-phosphate isomerase B: V7968_05270.

[Reaction sequence 3 (genes listed for only part of it)]
(1) L-Aspartate => 4-Phospho-L-aspartate. Reaction R00480.
(2) 4-Phospho-L-aspartate => L-Aspartate 4-semialdehyde. Reaction R02291.
(3) L-Aspartate 4-semialdehyde => (2S,4S)-4-Hydroxy-2,3,4,5-tetrahydrodipicolinate. L-Aspartate 4-semialdehyde + Pyruvate <=> (2S,4S)-4-Hydroxy-2,3,4,5-tetrahydrodipicolinate + H2O (R10147, EC 4.3.3.7). Catalysed by 4-hydroxy-tetrahydrodipicolinate synthase: dapA (V7968_23960), dapA (V7968_38095).
(4) (2S,4S)-4-Hydroxy-2,3,4,5-tetrahydrodipicolinate => 2,3,4,5-Tetrahydrodipicolinate. 2,3,4,5-Tetrahydrodipicolinate + NAD+ + H2O <=> (2S,4S)-4-Hydroxy-2,3,4,5-tetrahydrodipicolinate + NADH + H+ (R04198, EC 1.17.1.8). Catalysed by 4-hydroxy-tetrahydrodipicolinate reductase: dapB (V7968_38135). Alternatively: 2,3,4,5-Tetrahydrodipicolinate + NADP+ + H2O <=> (2S,4S)-4-Hydroxy-2,3,4,5-tetrahydrodipicolinate + NADPH + H+ (R04199, EC 1.17.1.8). Catalysed by 4-hydroxy-tetrahydrodipicolinate reductase: dapB.
(5) 2,3,4,5-Tetrahydrodipicolinate => N-Succinyl-2-L-amino-6-oxoheptanedioate. Succinyl-CoA + 2,3,4,5-Tetrahydrodipicolinate + H2O <=> CoA + N-Succinyl-2-L-amino-6-oxoheptanedioate (R04365, EC 2.3.1.117). Catalysed by 2,3,4,5-tetrahydropyridine-2,6-dicarboxylate N-succinyltransferase: dapD (V7968_00680).
(6) N-Succinyl-2-L-amino-6-oxoheptanedioate => N-Succinyl-LL-2,6-diaminoheptanedioate. Reaction R04475.
(7) N-Succinyl-LL-2,6-diaminoheptanedioate => LL-2,6-Diaminoheptanedioate. Reaction R02734.
(8) LL-2,6-Diaminoheptanedioate <=> meso-2,6-Diaminoheptanedioate (R02735, EC 5.1.1.7). Catalysed by diaminopimelate epimerase: dapF (V7968_37780).
(9) meso-2,6-Diaminoheptanedioate => L-Lysine. Reaction R00451.

[Reaction sequence 4 (genes listed for only part of it)]
(1) Glycerone phosphate <=> D-Glyceraldehyde 3-phosphate. D-Glyceraldehyde 3-phosphate <=> Glycerone phosphate (R01015, EC 5.3.1.1). Catalysed by triosephosphate isomerase (TIM): tpiA (V7968_35830).
(2) D-Glyceraldehyde 3-phosphate <=> 3-Phospho-D-glyceroyl phosphate. D-Glyceraldehyde 3-phosphate + Orthophosphate + NAD+ <=> 3-Phospho-D-glyceroyl phosphate + NADH + H+ (R01061, EC 1.2.1.12). Catalysed by glyceraldehyde 3-phosphate dehydrogenase (phosphorylating): gap (V7968_35840).
(3) 3-Phospho-D-glyceroyl phosphate <=> 3-Phospho-D-glycerate. Reaction R01512.
(4) 3-Phospho-D-glycerate <=> 2-Phospho-D-glycerate. Reaction R01518.
(5) 2-Phospho-D-glycerate <=> Phosphoenolpyruvate. 2-Phospho-D-glycerate <=> Phosphoenolpyruvate + H2O (R00658, EC 4.2.1.11). Catalysed by enolase 1/2/3: eno (V7968_01750).
(6) Phosphoenolpyruvate => Pyruvate. ATP + Pyruvate <=> ADP + Phosphoenolpyruvate (R00200, EC 2.7.1.40). Catalysed by pyruvate kinase: pyk (V7968_20165).

[Reaction sequence 5 (genes listed for only part of it)]
(1) L-Glutamate => L-Glutamyl 5-phosphate. ATP + L-Glutamate <=> ADP + L-Glutamyl 5-phosphate (R00239, EC 2.7.2.11). Catalysed by glutamate 5-kinase: proB (V7968_16790).
(2) L-Glutamyl 5-phosphate => L-Glutamate 5-semialdehyde. Reaction R03313.
(3) L-Glutamate 5-semialdehyde => (S)-1-Pyrroline-5-carboxylate. L-Glutamate 5-semialdehyde <=> (S)-1-Pyrroline-5-carboxylate + H2O (R03314). Non-enzymatic.
(4) (S)-1-Pyrroline-5-carboxylate => L-Proline. L-Proline + NADP+ <=> (S)-1-Pyrroline-5-carboxylate + NADPH + H+ (R01251, EC 1.5.1.2). Catalysed by pyrroline-5-carboxylate reductase: proC (V7968_04065).

[Reaction sequence 6 (genes listed for only part of it)]
(1) Phosphoenolpyruvate + D-Erythrose 4-phosphate => 2-Dehydro-3-deoxy-D-arabino-heptonate 7-phosphate. Phosphoenolpyruvate + D-Erythrose 4-phosphate + H2O <=> 2-Dehydro-3-deoxy-D-arabino-heptonate 7-phosphate + Orthophosphate (R01826, EC 2.5.1.54). Catalysed by 3-deoxy-7-phosphoheptulonate synthase: V7968_15410.
(2) 2-Dehydro-3-deoxy-D-arabino-heptonate 7-phosphate => 3-Dehydroquinate. 2-Dehydro-3-deoxy-D-arabino-heptonate 7-phosphate <=> 3-Dehydroquinate + Orthophosphate (R03083, EC 4.2.3.4). Catalysed by 3-dehydroquinate synthase: aroB (V7968_36215).
(3) 3-Dehydroquinate => 3-Dehydroshikimate. 3-Dehydroquinate <=> 3-Dehydroshikimate + H2O (R03084, EC 4.2.1.10). Catalysed by 3-dehydroquinate dehydratase II: aroQ (V7968_06130).
(4) 3-Dehydroshikimate => Shikimate. Reaction R02413.
(5) Shikimate => Shikimate 3-phosphate. Reaction R02412.
(6) Shikimate 3-phosphate => 5-O-(1-Carboxyvinyl)-3-phosphoshikimate. Phosphoenolpyruvate + Shikimate 3-phosphate <=> Orthophosphate + 5-O-(1-Carboxyvinyl)-3-phosphoshikimate (R03460, EC 2.5.1.19). Catalysed by 3-phosphoshikimate 1-carboxyvinyltransferase: aroA (V7968_42710).
(7) 5-O-(1-Carboxyvinyl)-3-phosphoshikimate => Chorismate. 5-O-(1-Carboxyvinyl)-3-phosphoshikimate <=> Chorismate + Orthophosphate (R01714, EC 4.2.3.5). Catalysed by chorismate synthase: aroC (V7968_36205).

[Reaction sequence 7 (genes listed for only part of it)]
(1) 3-Phospho-D-glycerate <=> 3-Phosphonooxypyruvate. Reaction R01513.
(2) 3-Phosphonooxypyruvate <=> O-Phospho-L-serine. O-Phospho-L-serine + 2-Oxoglutarate <=> 3-Phosphonooxypyruvate + L-Glutamate (R04173, EC 2.6.1.52). Catalysed by phosphoserine aminotransferase: serC (V7968_11145).
(3) O-Phospho-L-serine => L-Serine. O-Phospho-L-serine + H2O <=> L-Serine + Orthophosphate (R00582, EC 3.1.3.3). Catalysed by phosphoserine phosphatase: serB (V7968_40010).

[Reaction sequence 8 (genes listed for only part of it)]
(1) Carbamoyl phosphate + L-Ornithine => L-Citrulline. Carbamoyl phosphate + L-Ornithine <=> Orthophosphate + L-Citrulline (R01398, EC 2.1.3.3). Catalysed by ornithine carbamoyltransferase: argF (V7968_21260).
(2) L-Citrulline + L-Aspartate => N-(L-Arginino)succinate. Reaction R01954.
(3) N-(L-Arginino)succinate => L-Arginine + Fumarate. N-(L-Arginino)succinate <=> Fumarate + L-Arginine (R01086, EC 4.3.2.1). Catalysed by argininosuccinate lyase: argH (V7968_21285).

[Further reactions]
  L-Homoserine => O-Phospho-L-homoserine. ATP + L-Homoserine <=> ADP + O-Phospho-L-homoserine (R01771, EC 2.7.1.39). Catalysed by homoserine kinase: thrB (V7968_13600).
  L-Homocysteine => L-Methionine. 5-Methyltetrahydrofolate + L-Homocysteine <=> Tetrahydrofolate + L-Methionine (R00946, EC 2.1.1.13). Catalysed by 5-methyltetrahydrofolate--homocysteine methyltransferase: metH (V7968_34695).
  L-Homocysteine => L-Methionine. 5-Methyltetrahydropteroyltri-L-glutamate + L-Homocysteine <=> Tetrahydropteroyltri-L-glutamate + L-Methionine (R04405, EC 2.1.1.14). Catalysed by 5-methyltetrahydropteroyltriglutamate--homocysteine methyltransferase: metE (V7968_04325), metE (V7968_39380).
  N-Acetyl-L-glutamate => N-Acetyl-L-glutamate 5-phosphate. ATP + N-Acetyl-L-glutamate <=> ADP + N-Acetyl-L-glutamate 5-phosphate (R02649, EC 2.7.2.8). Catalysed by acetylglutamate kinase: argB (V7968_21250).
  N-Acetyl-L-glutamate 5-phosphate => N-Acetyl-L-glutamate 5-semialdehyde. N-Acetyl-L-glutamate 5-semialdehyde + Orthophosphate + NADP+ <=> N-Acetyl-L-glutamate 5-phosphate + NADPH + H+ (R03443, EC 1.2.1.38). Catalysed by N-acetyl-gamma-glutamyl-phosphate reductase: argC (V7968_21240).
  L-Threonine => 2-Oxobutanoate. L-Threonine <=> 2-Oxobutanoate + Ammonia (R00996, EC 4.3.1.19). Catalysed by threonine dehydratase: V7968_41640.
  L-Methionine => S-Adenosyl-L-methionine. Orthophosphate + Diphosphate + S-Adenosyl-L-methionine <=> ATP + L-Methionine + H2O (R00177, EC 2.5.1.6). Catalysed by S-adenosylmethionine synthetase: metK (V7968_36025).
  1-(2-Carboxyphenylamino)-1-deoxy-D-ribulose 5-phosphate => Indoleglycerol phosphate. 1-(2-Carboxyphenylamino)-1-deoxy-D-ribulose 5-phosphate <=> Indoleglycerol phosphate + CO2 + H2O (R03508, EC 4.1.1.48). Catalysed by indole-3-glycerol phosphate synthase: trpC (V7968_20130).
  Indoleglycerol phosphate => L-Tryptophan. L-Serine + Indoleglycerol phosphate <=> L-Tryptophan + D-Glyceraldehyde 3-phosphate + H2O (R02722, EC 4.2.1.20). Catalysed by tryptophan synthase alpha chain: trpA (V7968_20140).
  O-Phospho-L-homoserine => L-Threonine. O-Phospho-L-homoserine + H2O <=> L-Threonine + Orthophosphate (R01466, EC 4.2.3.1). Catalysed by threonine synthase: thrC (V7968_13595).
  D-Ribulose 5-phosphate + Formaldehyde <=> D-arabino-Hex-3-ulose 6-phosphate (R05338, EC 4.1.2.43). Catalysed by 3-hexulose-6-phosphate synthase: V7968_16440.
  (R)-2-Methylmalate => 2-Methylmaleate. (R)-2-Methylmalate <=> 2-Methylmaleate + H2O (R03896, EC 4.2.1.35). Catalysed by 3-isopropylmalate/(R)-2-methylmalate dehydratase large subunit: leuC (V7968_23385), leuC (V7968_39495); 3-isopropylmalate/(R)-2-methylmalate dehydratase small subunit: leuD (V7968_23380), leuD (V7968_39490).
  2-Methylmaleate => D-erythro-3-Methylmalate. 2-Methylmaleate + H2O <=> D-erythro-3-Methylmalate (R03898, EC 4.2.1.35). Catalysed by 3-isopropylmalate/(R)-2-methylmalate dehydratase large subunit: leuC; 3-isopropylmalate/(R)-2-methylmalate dehydratase small subunit: leuD.
  Prephenate => Phenylpyruvate. Prephenate <=> Phenylpyruvate + H2O + CO2 (R01373, EC 4.2.1.51). Catalysed by prephenate dehydratase: pheA (V7968_07855).
  Phenylpyruvate => L-Phenylalanine. L-Phenylalanine + 2-Oxoglutarate <=> Phenylpyruvate + L-Glutamate (R00694, EC 2.6.1.1). Catalysed by aspartate aminotransferase: V7968_31560.
  3-(4-Hydroxyphenyl)pyruvate => L-Tyrosine. L-Tyrosine + 2-Oxoglutarate <=> 3-(4-Hydroxyphenyl)pyruvate + L-Glutamate (R00734, EC 2.6.1.1). Catalysed by aspartate aminotransferase: V7968_31560.
  Oxaloacetate + Acetyl-CoA => Citrate. Citrate + CoA <=> Acetyl-CoA + H2O + Oxaloacetate (R00351, EC 2.3.3.1, 2.3.3.5). Catalysed by citrate synthase: V7968_28150; 2-methylcitrate synthase: V7968_41200.
  L-Arogenate => L-Phenylalanine. L-Arogenate <=> L-Phenylalanine + H2O + CO2 (R00691, EC 4.2.1.51). Catalysed by prephenate dehydratase: pheA.
  L-Serine + L-Homocysteine => L-Cystathionine. L-Serine + L-Homocysteine <=> L-Cystathionine + H2O (R01290, EC 4.2.1.22). Catalysed by cystathionine beta-synthase: V7968_01345.
  5-Phospho-alpha-D-ribose 1-diphosphate => 1-(5-Phospho-D-ribosyl)-ATP. 1-(5-Phospho-D-ribosyl)-ATP + Diphosphate <=> ATP + 5-Phospho-alpha-D-ribose 1-diphosphate (R01071, EC 2.4.2.17). Catalysed by ATP phosphoribosyltransferase: hisG (V7968_34655).
  Phosphoribosyl-AMP => 5-(5-Phospho-D-ribosylaminoformimino)-1-(5-phosphoribosyl)-imidazole-4-carboxamide. Phosphoribosyl-AMP + H2O <=> 5-(5-Phospho-D-ribosylaminoformimino)-1-(5-phosphoribosyl)-imidazole-4-carboxamide (R04037, EC 3.5.4.19). Catalysed by phosphoribosyl-AMP cyclohydrolase: hisI (V7968_20095).
  N-(5'-Phospho-D-1'-ribulosylformimino)-5-amino-1-(5''-phospho-D-ribosyl)-4-imidazolecarboxamide => D-erythro-1-(Imidazol-4-yl)glycerol 3-phosphate. N-(5'-Phospho-D-1'-ribulosylformimino)-5-amino-1-(5''-phospho-D-ribosyl)-4-imidazolecarboxamide + L-Glutamine <=> D-erythro-1-(Imidazol-4-yl)glycerol 3-phosphate + 1-(5'-Phosphoribosyl)-5-amino-4-imidazolecarboxamide + L-Glutamate (R04558, EC 4.3.2.10). Catalysed by imidazole glycerol-phosphate synthase subunit HisF: hisF (V7968_20075); imidazole glycerol-phosphate synthase subunit HisH: hisH (V7968_20045).
  D-erythro-1-(Imidazol-4-yl)glycerol 3-phosphate => 3-(Imidazol-4-yl)-2-oxopropyl phosphate. D-erythro-1-(Imidazol-4-yl)glycerol 3-phosphate <=> 3-(Imidazol-4-yl)-2-oxopropyl phosphate + H2O (R03457, EC 4.2.1.19). Catalysed by imidazoleglycerol-phosphate dehydratase: hisB (V7968_20040).
  L-Aspartate 4-semialdehyde => L-2,4-Diaminobutanoate. L-Glutamate + L-Aspartate 4-semialdehyde <=> 2-Oxoglutarate + L-2,4-Diaminobutanoate (R06977, EC 2.6.1.76). Catalysed by diaminobutyrate-2-oxoglutarate transaminase: ectB (V7968_33380).
  alpha-Isopropylmalate => (2R,3S)-3-Isopropylmalate. (2R,3S)-3-Isopropylmalate <=> alpha-Isopropylmalate (R10170, EC 4.2.1.33). Catalysed by 3-isopropylmalate/(R)-2-methylmalate dehydratase large subunit: leuC; 3-isopropylmalate/(R)-2-methylmalate dehydratase small subunit: leuD.
  L-Aspartate <=> Oxaloacetate. L-Aspartate + 2-Oxoglutarate <=> Oxaloacetate + L-Glutamate (R00355, EC 2.6.1.1). Catalysed by aspartate aminotransferase: V7968_31560.
  L-Aspartate => L-Asparagine. ATP + L-Aspartate + L-Glutamine + H2O <=> AMP + Diphosphate + L-Asparagine + L-Glutamate (R00578, EC 6.3.5.4). Catalysed by asparagine synthase (glutamine-hydrolysing): asnB (V7968_03045), asnB (V7968_27030), asnB (V7968_29075).
  L-Glutamate => L-Glutamine. ATP + L-Glutamate + Ammonia <=> ADP + Orthophosphate + L-Glutamine (R00253, EC 6.3.1.2). Catalysed by glutamine synthetase: V7968_16975, V7968_18900.
  L-Glutamine => L-Glutamate. 2 L-Glutamate + NADP+ <=> L-Glutamine + 2-Oxoglutarate + NADPH + H+ (R00114, EC 1.4.1.13). Catalysed by glutamate synthase (NADPH) large chain: gltB (V7968_07660).
  Glycine <=> L-Serine. 5,10-Methylenetetrahydrofolate + Glycine + H2O <=> Tetrahydrofolate + L-Serine (R00945, EC 2.1.2.1). Catalysed by glycine hydroxymethyltransferase: glyA (V7968_01150), glyA (V7968_26140).
  L-Serine => Pyruvate. L-Serine <=> Pyruvate + Ammonia (R00220, EC 4.3.1.19). Catalysed by threonine dehydratase: V7968_41640.
  (S)-1-Pyrroline-5-carboxylate => L-Proline. L-Proline + NAD+ <=> (S)-1-Pyrroline-5-carboxylate + NADH + H+ (R01248, EC 1.5.1.2). Catalysed by pyrroline-5-carboxylate reductase: proC.
  L-Histidinol => L-Histidine. L-Histidinol + 2 NAD+ + H2O <=> L-Histidine + 2 NADH + 2 H+ (R01158, EC 1.1.1.23). Catalysed by histidinol dehydrogenase: hisD (V7968_20030).

This pathway is Biosynthesis of amino acids - Nocardia vulneris.
KEGG pathway nvu01230
Class: Pathway map

[Modules complete in this genome]
  Valine/isoleucine biosynthesis, pyruvate => valine / 2-oxobutanoate => isoleucine (M00019)
  Histidine biosynthesis, PRPP => histidine (M00026)
  Ornithine biosynthesis, glutamate => ornithine (M00028)
  Ectoine biosynthesis, aspartate => ectoine (M00033)
  Citrate cycle, first carbon oxidation, oxaloacetate => 2-oxoglutarate (M00010)
  Glycolysis, core module involving three-carbon compounds (M00002)
  Pentose phosphate pathway, non-oxidative phase, fructose-6P => ribose-5P (M00007)
  Proline biosynthesis, glutamate => proline (M00015)
  Lysine biosynthesis, succinyl-DAP pathway, aspartate => lysine (M00016)
  Isoleucine biosynthesis, threonine => 2-oxobutanoate => isoleucine (M00570)
  Leucine biosynthesis, 2-oxoisovalerate => 2-oxoisocaproate (M00432)
